A KEGG organism pathway
Organism: Thermofilum adornatum 1910b (Prokaryotes > Archaea > Thermoproteota > Thermofilum)
Projected from a reference pathway through KEGG orthologs, so not all of it need apply to this organism.

## Reactions
  Succinate <=> Fumarate. Quinone + Succinate <=> Hydroquinone + Fumarate (R02164, EC 1.3.5.1). Catalysed by succinate dehydrogenase iron-sulfur subunit: N186_06835; succinate dehydrogenase cytochrome b subunit: N186_06830; succinate dehydrogenase membrane anchor subunit: N186_06825.
  Acetoacetyl-CoA => Acetyl-CoA. 2 Acetyl-CoA <=> CoA + Acetoacetyl-CoA (R00238, EC 2.3.1.9). Catalysed by acetyl-CoA C-acetyltransferase: N186_05345, N186_09695.
  Acetyl-CoA => Pyruvate. 2 Reduced ferredoxin + Acetyl-CoA + CO2 + 2 H+ <=> 2 Oxidized ferredoxin + Pyruvate + CoA (R01196, EC 1.2.7.1, 1.2.7.11). Catalysed by pyruvate ferredoxin oxidoreductase alpha subunit: N186_04155, porA (N186_03220); pyruvate ferredoxin oxidoreductase beta subunit: N186_03225, N186_04160; pyruvate ferredoxin oxidoreductase delta subunit: porD (N186_03215), N186_04150; pyruvate ferredoxin oxidoreductase gamma subunit: N186_03210, N186_04145; 2-oxoglutarate/2-oxoacid ferredoxin oxidoreductase subunit alpha: N186_00005, N186_06005; 2-oxoglutarate/2-oxoacid ferredoxin oxidoreductase subunit beta: N186_00010, N186_06000.
  Pyruvate => Phosphoenolpyruvate. ATP + Pyruvate + H2O <=> AMP + Phosphoenolpyruvate + Orthophosphate (R00199, EC 2.7.9.2). Catalysed by pyruvate, water dikinase: N186_04310.
  Pyruvate => Oxaloacetate. ATP + Pyruvate + HCO3- <=> ADP + Orthophosphate + Oxaloacetate (R00344, EC 6.4.1.1). Catalysed by pyruvate carboxylase subunit A: N186_01515.
  Succinate => Succinyl-CoA. ATP + Succinate + CoA <=> ADP + Orthophosphate + Succinyl-CoA (R00405, EC 6.2.1.5). Catalysed by succinyl-CoA synthetase alpha subunit: N186_03545; succinyl-CoA synthetase beta subunit: N186_03540.
  Succinyl-CoA => 2-Oxoglutarate. 2 Reduced ferredoxin + Succinyl-CoA + CO2 + 2 H+ <=> 2 Oxidized ferredoxin + 2-Oxoglutarate + CoA (R01197, EC 1.2.7.11, 1.2.7.3). Catalysed by 2-oxoglutarate/2-oxoacid ferredoxin oxidoreductase subunit alpha: N186_00005, N186_06005; 2-oxoglutarate/2-oxoacid ferredoxin oxidoreductase subunit beta: N186_00010, N186_06000.
  Acetate => Acetyl-CoA. ATP + Acetate + CoA <=> AMP + Diphosphate + Acetyl-CoA (R00235, EC 6.2.1.1). Catalysed by acetyl-CoA synthetase: N186_05780, N186_07670.

Name of this pathway: Carbon fixation pathways in prokaryotes - Thermofilum adornatum 1910b
KEGG pathway thb00720
Class: Metabolism > Energy metabolism
